Fatty acid metabolism - Lactococcus lactis subsp. cremoris MG1363
KEGG pathway llm01212
Organism: Lactococcus lactis subsp. cremoris MG1363 (Prokaryotes > Bacteria > Bacilli > Lactococcus)
Genes are placed on KEGG's reference pathway by orthology. The organism may not use every step.
Class: Pathway map

## Fatty acid biosynthesis, elongation (module M00083, complete in this genome)
Step 1: Acetyl-[acyl-carrier protein] + Malonyl-[acyl-carrier protein] => Acetoacetyl-[acp]. Acetyl-[acyl-carrier protein] + Malonyl-[acyl-carrier protein] <=> Acetoacetyl-[acp] + CO2 + Acyl-carrier protein (R04355, EC 2.3.1.179). Catalysed by 3-oxoacyl-[acyl-carrier-protein] synthase II: fabF (llmg_1783).
Step 2: Acetoacetyl-[acp] => (3R)-3-Hydroxybutanoyl-[acyl-carrier protein]. (3R)-3-Hydroxybutanoyl-[acyl-carrier protein] + NADP+ <=> Acetoacetyl-[acp] + NADPH + H+ (R04533, EC 1.1.1.100). Catalysed by 3-oxoacyl-[acyl-carrier protein] reductase: llmg_1762, fabG1 (llmg_1784).
Step 3: (3R)-3-Hydroxybutanoyl-[acyl-carrier protein] => But-2-enoyl-[acyl-carrier protein]. (3R)-3-Hydroxybutanoyl-[acyl-carrier protein] <=> But-2-enoyl-[acyl-carrier protein] + H2O (R04428, EC 4.2.1.59). Catalysed by 3-hydroxyacyl-[acyl-carrier-protein] dehydratase: llmg_0538, fabZ2 (llmg_1781).
Step 4: But-2-enoyl-[acyl-carrier protein] => Butyryl-[acp]. Butyryl-[acp] + NAD+ <=> But-2-enoyl-[acyl-carrier protein] + NADH + H+ (R04429, EC 1.3.1.9). Catalysed by enoyl-[acyl-carrier protein] reductase I: fabI (llmg_0539). Alternatively: Butyryl-[acp] + NADP+ <=> But-2-enoyl-[acyl-carrier protein] + NADPH + H+ (R04430, EC 1.3.1.10). Catalysed by enoyl-[acyl-carrier protein] reductase I: fabI.
Step 5: Butyryl-[acp] + Malonyl-[acyl-carrier protein] => 3-Oxohexanoyl-[acp]. Butyryl-[acp] + Malonyl-[acyl-carrier protein] <=> 3-Oxohexanoyl-[acp] + CO2 + Acyl-carrier protein (R04952, EC 2.3.1.179). Catalysed by 3-oxoacyl-[acyl-carrier-protein] synthase II: fabF.
Step 6: 3-Oxohexanoyl-[acp] => (3R)-3-Hydroxyhexanoyl-[acyl-carrier protein]. (3R)-3-Hydroxyhexanoyl-[acyl-carrier protein] + NADP+ <=> 3-Oxohexanoyl-[acp] + NADPH + H+ (R04953, EC 1.1.1.100). Catalysed by 3-oxoacyl-[acyl-carrier protein] reductase: llmg_1762, fabG1.
Step 7: (3R)-3-Hydroxyhexanoyl-[acyl-carrier protein] => trans-Hex-2-enoyl-[acp]. (3R)-3-Hydroxyhexanoyl-[acyl-carrier protein] <=> trans-Hex-2-enoyl-[acp] + H2O (R04954, EC 4.2.1.59). Catalysed by 3-hydroxyacyl-[acyl-carrier-protein] dehydratase: llmg_0538, fabZ2.
Step 8: trans-Hex-2-enoyl-[acp] => Hexanoyl-[acp]. Hexanoyl-[acp] + NAD+ <=> trans-Hex-2-enoyl-[acp] + NADH + H+ (R04955, EC 1.3.1.9). Catalysed by enoyl-[acyl-carrier protein] reductase I: fabI. Alternatively: Hexanoyl-[acp] + NADP+ <=> trans-Hex-2-enoyl-[acp] + NADPH + H+ (R04956, EC 1.3.1.10). Catalysed by enoyl-[acyl-carrier protein] reductase I: fabI.
Step 9: Hexanoyl-[acp] + Malonyl-[acyl-carrier protein] => 3-Oxooctanoyl-[acp]. Hexanoyl-[acp] + Malonyl-[acyl-carrier protein] <=> 3-Oxooctanoyl-[acp] + CO2 + Acyl-carrier protein (R04957, EC 2.3.1.179). Catalysed by 3-oxoacyl-[acyl-carrier-protein] synthase II: fabF.
Step 10: 3-Oxooctanoyl-[acp] => (3R)-3-Hydroxyoctanoyl-[acyl-carrier protein]. (3R)-3-Hydroxyoctanoyl-[acyl-carrier protein] + NADP+ <=> 3-Oxooctanoyl-[acp] + NADPH + H+ (R04536, EC 1.1.1.100). Catalysed by 3-oxoacyl-[acyl-carrier protein] reductase: llmg_1762, fabG1.
Step 11: (3R)-3-Hydroxyoctanoyl-[acyl-carrier protein] => trans-Oct-2-enoyl-[acp]. (3R)-3-Hydroxyoctanoyl-[acyl-carrier protein] <=> trans-Oct-2-enoyl-[acp] + H2O (R04537, EC 4.2.1.59). Catalysed by 3-hydroxyacyl-[acyl-carrier-protein] dehydratase: llmg_0538, fabZ2.
Step 12: trans-Oct-2-enoyl-[acp] => Octanoyl-[acp]. Octanoyl-[acp] + NAD+ <=> trans-Oct-2-enoyl-[acp] + NADH + H+ (R04958, EC 1.3.1.9). Catalysed by enoyl-[acyl-carrier protein] reductase I: fabI. Alternatively: Octanoyl-[acp] + NADP+ <=> trans-Oct-2-enoyl-[acp] + NADPH + H+ (R04959, EC 1.3.1.10). Catalysed by enoyl-[acyl-carrier protein] reductase I: fabI.
Step 13: Octanoyl-[acp] + Malonyl-[acyl-carrier protein] => 3-Oxodecanoyl-[acp]. Octanoyl-[acp] + Malonyl-[acyl-carrier protein] <=> 3-Oxodecanoyl-[acp] + CO2 + Acyl-carrier protein (R04960, EC 2.3.1.179). Catalysed by 3-oxoacyl-[acyl-carrier-protein] synthase II: fabF.
Step 14: 3-Oxodecanoyl-[acp] => (3R)-3-Hydroxydecanoyl-[acyl-carrier protein]. (3R)-3-Hydroxydecanoyl-[acyl-carrier protein] + NADP+ <=> 3-Oxodecanoyl-[acp] + NADPH (R04534, EC 1.1.1.100). Catalysed by 3-oxoacyl-[acyl-carrier protein] reductase: llmg_1762, fabG1.
Step 15: (3R)-3-Hydroxydecanoyl-[acyl-carrier protein] => trans-Dec-2-enoyl-[acp]. (3R)-3-Hydroxydecanoyl-[acyl-carrier protein] <=> trans-Dec-2-enoyl-[acp] + H2O (R04535, EC 4.2.1.59). Catalysed by 3-hydroxyacyl-[acyl-carrier-protein] dehydratase: llmg_0538, fabZ2.
Step 16: trans-Dec-2-enoyl-[acp] => Decanoyl-[acp]. Decanoyl-[acp] + NAD+ <=> trans-Dec-2-enoyl-[acp] + NADH + H+ (R04961, EC 1.3.1.9). Catalysed by enoyl-[acyl-carrier protein] reductase I: fabI. Alternatively: Decanoyl-[acp] + NADP+ <=> trans-Dec-2-enoyl-[acp] + NADPH + H+ (R04962, EC 1.3.1.10). Catalysed by enoyl-[acyl-carrier protein] reductase I: fabI.
Step 17: Decanoyl-[acp] + Malonyl-[acyl-carrier protein] => 3-Oxododecanoyl-[acp]. Decanoyl-[acp] + Malonyl-[acyl-carrier protein] <=> 3-Oxododecanoyl-[acp] + CO2 + Acyl-carrier protein (R04963, EC 2.3.1.179). Catalysed by 3-oxoacyl-[acyl-carrier-protein] synthase II: fabF.
Step 18: 3-Oxododecanoyl-[acp] => (3R)-3-Hydroxydodecanoyl-[acyl-carrier protein]. (3R)-3-Hydroxydodecanoyl-[acyl-carrier protein] + NADP+ <=> 3-Oxododecanoyl-[acp] + NADPH + H+ (R04964, EC 1.1.1.100). Catalysed by 3-oxoacyl-[acyl-carrier protein] reductase: llmg_1762, fabG1.
Step 19: (3R)-3-Hydroxydodecanoyl-[acyl-carrier protein] => trans-Dodec-2-enoyl-[acp]. (3R)-3-Hydroxydodecanoyl-[acyl-carrier protein] <=> trans-Dodec-2-enoyl-[acp] + H2O (R04965, EC 4.2.1.59). Catalysed by 3-hydroxyacyl-[acyl-carrier-protein] dehydratase: llmg_0538, fabZ2.
Step 20: trans-Dodec-2-enoyl-[acp] => Dodecanoyl-[acyl-carrier protein]. Dodecanoyl-[acyl-carrier protein] + NAD+ <=> trans-Dodec-2-enoyl-[acp] + NADH + H+ (R04724, EC 1.3.1.9). Catalysed by enoyl-[acyl-carrier protein] reductase I: fabI. Alternatively: Dodecanoyl-[acyl-carrier protein] + NADP+ <=> trans-Dodec-2-enoyl-[acp] + NADPH + H+ (R04725, EC 1.3.1.10). Catalysed by enoyl-[acyl-carrier protein] reductase I: fabI.
Step 21: Dodecanoyl-[acyl-carrier protein] + Malonyl-[acyl-carrier protein] => 3-Oxotetradecanoyl-[acp]. Dodecanoyl-[acyl-carrier protein] + Malonyl-[acyl-carrier protein] <=> 3-Oxotetradecanoyl-[acp] + CO2 + Acyl-carrier protein (R04726, EC 2.3.1.179). Catalysed by 3-oxoacyl-[acyl-carrier-protein] synthase II: fabF.
Step 22: 3-Oxotetradecanoyl-[acp] => (3R)-3-Hydroxytetradecanoyl-[acyl-carrier protein]. (3R)-3-Hydroxytetradecanoyl-[acyl-carrier protein] + NADP+ <=> 3-Oxotetradecanoyl-[acp] + NADPH + H+ (R04566, EC 1.1.1.100). Catalysed by 3-oxoacyl-[acyl-carrier protein] reductase: llmg_1762, fabG1.
Step 23: (3R)-3-Hydroxytetradecanoyl-[acyl-carrier protein] => trans-Tetradec-2-enoyl-[acp]. (3R)-3-Hydroxytetradecanoyl-[acyl-carrier protein] <=> trans-Tetradec-2-enoyl-[acp] + H2O (R04568, EC 4.2.1.59). Catalysed by 3-hydroxyacyl-[acyl-carrier-protein] dehydratase: llmg_0538, fabZ2.
Step 24: trans-Tetradec-2-enoyl-[acp] => Tetradecanoyl-[acp]. Tetradecanoyl-[acp] + NAD+ <=> trans-Tetradec-2-enoyl-[acp] + NADH + H+ (R04966, EC 1.3.1.9). Catalysed by enoyl-[acyl-carrier protein] reductase I: fabI. Alternatively: Tetradecanoyl-[acp] + NADP+ <=> trans-Tetradec-2-enoyl-[acp] + NADPH + H+ (R04967, EC 1.3.1.10). Catalysed by enoyl-[acyl-carrier protein] reductase I: fabI.
Step 25: Tetradecanoyl-[acp] + Malonyl-[acyl-carrier protein] => 3-Oxohexadecanoyl-[acp]. Tetradecanoyl-[acp] + Malonyl-[acyl-carrier protein] <=> 3-Oxohexadecanoyl-[acp] + CO2 + Acyl-carrier protein (R04968, EC 2.3.1.179). Catalysed by 3-oxoacyl-[acyl-carrier-protein] synthase II: fabF.
Step 26: 3-Oxohexadecanoyl-[acp] => (3R)-3-Hydroxypalmitoyl-[acyl-carrier protein]. (3R)-3-Hydroxypalmitoyl-[acyl-carrier protein] + NADP+ <=> 3-Oxohexadecanoyl-[acp] + NADPH + H+ (R04543, EC 1.1.1.100). Catalysed by 3-oxoacyl-[acyl-carrier protein] reductase: llmg_1762, fabG1.
Step 27: (3R)-3-Hydroxypalmitoyl-[acyl-carrier protein] => trans-Hexadec-2-enoyl-[acp]. (3R)-3-Hydroxypalmitoyl-[acyl-carrier protein] <=> trans-Hexadec-2-enoyl-[acp] + H2O (R04544, EC 4.2.1.59). Catalysed by 3-hydroxyacyl-[acyl-carrier-protein] dehydratase: llmg_0538, fabZ2.
Step 28: trans-Hexadec-2-enoyl-[acp] => Hexadecanoyl-[acp]. Hexadecanoyl-[acp] + NAD+ <=> trans-Hexadec-2-enoyl-[acp] + NADH + H+ (R04969, EC 1.3.1.9). Catalysed by enoyl-[acyl-carrier protein] reductase I: fabI. Alternatively: Hexadecanoyl-[acp] + NADP+ <=> trans-Hexadec-2-enoyl-[acp] + NADPH + H+ (R04970, EC 1.3.1.10). Catalysed by enoyl-[acyl-carrier protein] reductase I: fabI.

## Fatty acid biosynthesis, initiation (module M00082, complete in this genome)
Step 1: Acetyl-CoA => Malonyl-CoA. ATP + Acetyl-CoA + HCO3- <=> ADP + Orthophosphate + Malonyl-CoA (R00742, EC 6.4.1.2). Catalysed by acetyl-CoA carboxylase, biotin carboxylase subunit: accC (llmg_1779); acetyl-CoA carboxylase carboxyl transferase subunit alpha: accA (llmg_1777); acetyl-CoA carboxylase carboxyl transferase subunit beta: accD (llmg_1778); acetyl-CoA carboxylase biotin carboxyl carrier protein: accB (llmg_1782).
Step 2: Malonyl-CoA => Malonyl-[acyl-carrier protein]. Malonyl-CoA + Acyl-carrier protein <=> CoA + Malonyl-[acyl-carrier protein] (R01626, EC 2.3.1.39). Catalysed by [acyl-carrier-protein] S-malonyltransferase: fabD (llmg_1785).
Step 3: From the substrate of step 1: Acetyl-CoA => Acetyl-[acyl-carrier protein]. Reaction R01624. No gene is listed for this step.
Step 4: Acetyl-[acyl-carrier protein] + Malonyl-[acyl-carrier protein] => Acetoacetyl-[acp]. Reaction R04355 (fabF), as in step 1 of module M00083.
* Alternative to steps 3-4: Acetyl-CoA + Malonyl-[acyl-carrier protein] => Acetoacetyl-[acp]. Acetyl-CoA + Malonyl-[acyl-carrier protein] <=> Acetoacetyl-[acp] + CoA + CO2 (R10707, EC 2.3.1.180). Catalysed by 3-oxoacyl-[acyl-carrier-protein] synthase III: fabH (llmg_1787).

## Further reactions
* 3-Oxohexanoyl-CoA <=> Butanoyl-CoA + Acetyl-CoA. Acetyl-CoA + Butanoyl-CoA <=> CoA + 3-Oxohexanoyl-CoA (R01177, EC 2.3.1.9). Catalysed by acetyl-CoA C-acetyltransferase: thiL (llmg_0930).
* Acetoacetyl-CoA <=> Acetyl-CoA. 2 Acetyl-CoA <=> CoA + Acetoacetyl-CoA (R00238, EC 2.3.1.9). Catalysed by acetyl-CoA C-acetyltransferase: thiL.
* Hexadecanoic acid => Palmitoyl-CoA. ATP + Hexadecanoic acid + CoA <=> AMP + Palmitoyl-CoA + Diphosphate (R01280, EC 6.2.1.3). Catalysed by long-chain-fatty-acid---CoA ligase: llmg_1965.
* Hexadecanoyl-[acp] => 3-Oxostearoyl-[acp]. Hexadecanoyl-[acp] + Malonyl-[acyl-carrier protein] <=> 3-Oxostearoyl-[acp] + Acyl-carrier protein + CO2 (R07762, EC 2.3.1.179). Catalysed by 3-oxoacyl-[acyl-carrier-protein] synthase II: fabF.
* 3-Oxostearoyl-[acp] => (3R)-3-Hydroxyoctadecanoyl-[acyl-carrier protein]. 3-Oxostearoyl-[acp] + NADPH + H+ <=> (3R)-3-Hydroxyoctadecanoyl-[acyl-carrier protein] + NADP+ (R07763, EC 1.1.1.100). Catalysed by 3-oxoacyl-[acyl-carrier protein] reductase: llmg_1762, fabG1.
* (3R)-3-Hydroxyoctadecanoyl-[acyl-carrier protein] => (2E)-Octadecenoyl-[acp]. (3R)-3-Hydroxyoctadecanoyl-[acyl-carrier protein] <=> (2E)-Octadecenoyl-[acp] + H2O (R07764, EC 2.3.1.-, 4.2.1.-). Catalysed by 3-hydroxyacyl-[acyl-carrier-protein] dehydratase: llmg_0538, fabZ2.
* (2E)-Octadecenoyl-[acp] => Octadecanoyl-[acyl-carrier protein]. (2E)-Octadecenoyl-[acp] + NADH + H+ <=> Octadecanoyl-[acyl-carrier protein] + NAD+ (R07765, EC 1.3.1.9). Catalysed by enoyl-[acyl-carrier protein] reductase I: fabI.

## Modules complete in this genome
* beta-Oxidation, acyl-CoA synthesis (M00086)
* Fatty acid biosynthesis, initiation (M00082)
* Fatty acid biosynthesis, elongation (M00083)
